Folate metabolism in Klebsiella pneumoniae subsp. pneumoniae MGH 78578
Subsystem of Klebsiella (TobyL98/RP2_gutFBA), a genome-scale metabolic model of Klebsiella pneumoniae subsp. pneumoniae MGH 78578. It holds 27 reactions and 24 genes.

reaction | equation | compartment | EC | gene rule | PMID
4-amino-4-deoxychorismate synthase | chorismate + L-glutamine → L-glutamate(1-) + 4-amino-4-deoxychorismate | cytosol | 2.6.1.85 | 272620.3.peg.1278 or 272620.3.peg.2340 or 272620.3.peg.3788 | -
4-aminobenzoate synthase | 4-amino-4-deoxychorismate → proton + pyruvate + 4-Aminobenzoate | cytosol | 4.1.3.38 | 272620.3.peg.1111 | -
dihydropteroate synthase | 4-Aminobenzoate + 2-Amino-4-hydroxy-6-hydroxymethyl-7,8-dihydropteridine → Water + Dihydropteroate | cytosol | - | 272620.3.peg.3630 or 272620.3.peg.5155 or 272620.3.peg.5172 | -
dihydrofolate synthase | L-glutamate(1-) + ATP + Dihydropteroate → proton + hydrogenphosphate + ADP + 7,8-Dihydrofolate | cytosol | 6.3.2.12, 6.3.2.17 | 272620.3.peg.2715 | -
dihydrofolate reductase | Nicotinamide adenine dinucleotide phosphate + 7,8-Dihydrofolate ⇌ Nicotinamide adenine dinucleotide phosphate - reduced + Folate | cytosol | - | 272620.3.peg.1527 or 272620.3.peg.45 or 272620.3.peg.5170 | -
dihydrofolate reductase | proton + Nicotinamide adenine dinucleotide phosphate - reduced + 7,8-Dihydrofolate ⇌ Nicotinamide adenine dinucleotide phosphate + 5,6,7,8-Tetrahydrofolate | cytosol | 1.5.1.3 | 272620.3.peg.1527 or 272620.3.peg.45 or 272620.3.peg.5170 | -
folylpolyglutamate synthetase | 4 L-glutamate(1-) + ATP + 5,6,7,8-Tetrahydrofolate → 3 Water + proton + hydrogenphosphate + ADP + pentaglutamyl folate (THF) | cytosol | - | 272620.3.peg.3145 | -
TetrahydrofolateL-glutamate gamma-ligase (ADP-forming) | L-glutamate(1-) + ATP + 5,6,7,8-Tetrahydrofolate → proton + hydrogenphosphate + ADP + Tetrahydrofolyl-[Glu](2) | cytosol | 6.3.2.17 | 272620.3.peg.2715 | -
dihydropteroate synthase | 4-Aminobenzoate + 6-hydroxymethyl-dihydropterin pyrophosphate → Diphosphate + Dihydropteroate | cytosol | 2.5.1.15 | 272620.3.peg.1209 | -
dihydropteroate synthase | 4-Aminobenzoate + 2-Amino-4-hydroxy-6-hydroxymethyl-7,8-dihydropteridine diphosphate → Diphosphate + Dihydropteroate | cytosol | 2.5.1.15 | 272620.3.peg.3630 or 272620.3.peg.5155 or 272620.3.peg.5172 | -
folylpolyglutamate synthetase (10fthf) | 4 L-glutamate(1-) + ATP + 10-Formyltetrahydrofolate → 3 Water + proton + hydrogenphosphate + ADP + 10-formyltetrahydrofolate-[Glu](5) | cytosol | - | 272620.3.peg.2715 | -
alkaline phosphatase (Dihydroneopterin) | 3 Water + 7,8-dihydroneopterin 3'-triphosphate(4-) → 2 proton + 3 hydrogenphosphate + Dihydroneopterin | cytosol | 3.1.3.1 | 272620.3.peg.329 | -
dihydroneopterin aldolase | Dihydroneopterin → 2-Amino-4-hydroxy-6-hydroxymethyl-7,8-dihydropteridine + glycolaldehyde | cytosol | - | 272620.3.peg.3468 | -
2-amino-4-hydroxy-6-hydroxymethyldihydropteridine diphosphokinase | ATP + 2-Amino-4-hydroxy-6-hydroxymethyl-7,8-dihydropteridine → proton + AMP + 2-Amino-4-hydroxy-6-hydroxymethyl-7,8-dihydropteridine diphosphate | cytosol | - | 272620.3.peg.144 | -
dihydroneopterin aldolase | Dihydroneopterin → glycolaldehyde + 6-hydroxymethyl dihydropterin | cytosol | - | 272620.3.peg.1368 | -
6-hydroxymethyl-dihydropterin pyrophosphokinase | ATP + 6-hydroxymethyl dihydropterin → proton + AMP + 6-hydroxymethyl-dihydropterin pyrophosphate | cytosol | 2.7.6.3 | 272620.3.peg.4420 | -
Dihydroneopterin triphosphate pyrophosphatase | Water + 7,8-dihydroneopterin 3'-triphosphate(4-) → proton + Diphosphate + Dihydroneopterin monophosphate | cytosol | 3.6.1.67 | 272620.3.peg.2053 | -
5-formethyltetrahydrofolate cyclo-ligase | ATP + 5-formyltetrahydrofolate(2-) → hydrogenphosphate + ADP + 5,10-Methenyltetrahydrofolate | cytosol | 6.3.3.2 | 272620.3.peg.3352 | -
methenyltetrahydrofolate cyclohydrolase | Water + 5,10-Methenyltetrahydrofolate ⇌ proton + 10-Formyltetrahydrofolate | cytosol | 1.5.1.15, 3.5.4.9 | 272620.3.peg.489 | -
formyltetrahydrofolate deformylase | Water + 10-Formyltetrahydrofolate → proton + 5,6,7,8-Tetrahydrofolate + Formate | cytosol | 3.5.1.10 | 272620.3.peg.2223 | -
methylenetetrahydrofolate dehydrogenase (NADP) | Nicotinamide adenine dinucleotide phosphate + 5,10-Methylenetetrahydrofolate ⇌ Nicotinamide adenine dinucleotide phosphate - reduced + 5,10-Methenyltetrahydrofolate | cytosol | 1.5.1.5 | 272620.3.peg.489 | -
methylenetetrahydrofolate reductase NADPH2 | Nicotinamide adenine dinucleotide phosphate + 5-Methyltetrahydrofolate ⇌ 2 proton + Nicotinamide adenine dinucleotide phosphate - reduced + 5,10-Methylenetetrahydrofolate | cytosol | - | 272620.3.peg.4281 | -
5-methyltetrahydrofolate:NAD+ oxidoreductase One carbon pool by folate / Methane metabolism EC:1.5.1.20 | Nicotinamide adenine dinucleotide + 5-Methyltetrahydrofolate ⇌ 2 proton + Nicotinamide adenine dinucleotide - reduced + 5,10-Methylenetetrahydrofolate | cytosol | - | 272620.3.peg.4281 | -
GTP 7,8-8,9-dihydrolase Folate biosynthesis EC:3.5.4.16 | Water + GTP → Formamidopyrimidine nucleoside triphosphate | cytosol | 3.5.4.16 | 272620.3.peg.2596 | -
Formamidopyrimidine nucleoside triphosphate 7,8-8,9-dihydrolase Folate biosynthesis EC:3.5.4.16 | Water + Formamidopyrimidine nucleoside triphosphate → proton + Formate + 2,5-Diaminopyrimidine nucleoside triphosphate | cytosol | 3.5.4.16 | 272620.3.peg.2596 | -
GTP 7,8-8,9-dihydrolase Folate biosynthesis EC:3.5.4.16 | 2,5-Diaminopyrimidine nucleoside triphosphate → 2,5-Diamino-6-(5-triphosphoryl-3,4-trihydroxy-2-oxopentyl)- amino-4-oxopyrimidine | cytosol | 3.5.4.16 | 272620.3.peg.2596 | -
2-Amino-4-hydroxy-6-(erythro-1,2,3-trihydroxypropyl) dihydropteridine triphosphate 7,8-8,9-dihydrolase Folate biosynthesis EC:3.5.4.16 | Water + 7,8-dihydroneopterin 3'-triphosphate(4-) → 2,5-Diamino-6-(5-triphosphoryl-3,4-trihydroxy-2-oxopentyl)- amino-4-oxopyrimidine | cytosol | 3.5.4.16 | 272620.3.peg.2596 | -